Fructose and mannose metabolism in Bacteroides uniformis CL03T12C37
Subsystem of 997890.6 (emmamglass/PATHGENN), a genome-scale metabolic model of Bacteroides uniformis CL03T12C37. It holds 15 reactions and 26 genes.
The model file names no subsystems; reactions are grouped by the subsystem or pathway that their identifiers have in BiGG, VMH, KEGG or MetaCyc, so a group may be only a fragment of its pathway.
Identifiers like ful:C4N20_04100 are KEGG genes, often of other species, which seem to stand in for this genome's matching genes.

1. Mannose-1-Phosphate Guanylyltransferase (rxn33633_c), EC 2.7.7.13
   D-Mannose1-phosphate + GTP => GDP-mannose + PPi  (cytosol)
   Genes: ful:C4N20_04100 or ppn:Palpr_3049 or bun:Bun01g_10450

2. GDP-D-mannose 4,6-dehydratase (rxn38114_c), EC 4.2.1.47
   GDP-mannose => GDP-4-dehydro-D-rhamnose + H2O  (cytosol)
   Genes: bun:Bun01g_23370 or hty:BN2458_PEG0800

3. GDP-L-fucose synthase (rxn32399_c), EC 1.1.1.271
   NADPH + H+ + GDP-4-dehydro-D-rhamnose <=> GDP-L-fucose + NADP  (cytosol)
   Genes: bun:Bun01g_23360

4. D-Fructose 1-phosphate D-glyceraldehyde-3-phosphate-lyase (rxn38459_c), EC 4.1.2.13
   D-fructose-1-phosphate <=> D-Glyceraldehyde + Glycerone-phosphate  (cytosol)
   Genes: bth:BT_1106 or bun:Bun01g_20850

5. L-Rhamnulose-1-phosphate lactaldehyde-lyase (rxn01621_c), EC 4.1.2.19
   L-Rhamnulose 1-phosphate <=> Glycerone-phosphate + L-Lactaldehyde  (cytosol)
   Genes: bun:Bun01g_02940

6. D-Mannose 6-phosphate 1,6-phosphomutase (rxn32754_c), EC 5.4.2.8
   D-Mannose1-phosphate <=> D-mannose-6-phosphate  (cytosol)
   Genes: bun:Bun01g_00560

7. D-mannose-6-phosphate aldose-ketose-isomerase (rxn32684_c), EC 5.3.1.8
   D-mannose-6-phosphate <=> 6-O-phosphonato-beta-D-fructofuranose  (cytosol)
   Genes: bun:Bun01g_21850

8. ATP:D-fructose 6-phosphotransferase (rxn32658_c), EC 2.7.1.1, 2.7.1.4
   ATP + D-Fructose <=> ADP + H+ + 6-O-phosphonato-beta-D-fructofuranose  (cytosol)
   Genes: bme:BMEI1779 or bun:Bun01g_18200 or bun:Bun01g_09220

9. Diphosphate:Beta-D-Fructose-6-Phosphate 1-Phosphotransferase (rxn15298_c), EC 2.7.1.90
   PPi + 6-O-phosphonato-beta-D-fructofuranose <=> Phosphate + H+ + 1,6-di-O-phosphonato-beta-D-fructofuranose  (cytosol)
   Genes: bun:Bun01g_21510 or bun:Bun01g_09680

10. D-Allose-6-Phosphate Aldose-Ketose-Isomerase (rxn08113_c), EC 5.3.1.-
   D-Allose 6-phosphate <=> Allulose 6-phosphate  (cytosol)
   Genes: bun:Bun01g_21730 or pcay:FRD00_24375

11. alpha-D-Glucose aldose-ketose-isomerase (rxn32387_c), EC 5.3.1.5
   ALPHA-D-GLUCOSE <=> D-Fructose  (cytosol)
   Genes: bun:Bun01g_27390

12. beta-D-Fructan fructohydrolase (rxn15088_c), EC 3.2.1.80
   Levan + H2O <=> D-Fructose  (cytosol)
   Genes: marf:CJ739_2575 or bun:Bun01g_18150 or bun:Bun01g_18180 or bun:Bun01g_18170

13. L-Rhamnose ketol-isomerase (rxn15338_c), EC 5.3.1.14
   alpha-L-Rhamnose <=> L-Rhamnulose  (cytosol)
   Genes: bun:Bun01g_02960

14. ATP:L-rhamnulose 1-phosphotransferase (rxn02161_c), EC 2.7.1.5
   L-Rhamnulose + ATP <=> L-Rhamnulose 1-phosphate + ADP + H+  (cytosol)
   Genes: bun:Bun01g_02970

15. ATP:6-deoxy-L-galactose 1-phosphotransferase (rxn02262_c), EC 2.7.1.52
   L-Fucose + ATP <=> L-Fucose 1-phosphate + ADP + H+  (cytosol)
   Genes: sus:Acid_0569

Genes: ful:C4N20_04100, ppn:Palpr_3049, bun:Bun01g_10450, bth:BT_1106, bun:Bun01g_20850, bun:Bun01g_00560, bun:Bun01g_21730, pcay:FRD00_24375, bun:Bun01g_02970, bme:BMEI1779, bun:Bun01g_18200, bun:Bun01g_09220, bun:Bun01g_27390, bun:Bun01g_02960, bun:Bun01g_23370, hty:BN2458_PEG0800, bun:Bun01g_21850, bun:Bun01g_23360, sus:Acid_0569, marf:CJ739_2575, bun:Bun01g_18150, bun:Bun01g_18180, bun:Bun01g_18170, bun:Bun01g_02940, bun:Bun01g_21510, bun:Bun01g_09680